Cardiolipin Biosynthesis CL(13:0/15:0/a-21:0/a-25:0) (SMP0226070)

Organism: Homo sapiens
Category: Metabolite Pathway / Metabolic

Reactions among these elements
1. Dihydroxyacetone phosphate + NADH => Glycerol 3-phosphate + NAD; catalysed by Glycerol-3-phosphate dehydrogenase [NAD(+)], cytoplasmic (GPD1)

Proteins
Glycerol-3-phosphate dehydrogenase [NAD(+)], cytoplasmic (GPD1, P21695); 1-Acyl-sn-glycerol-3-phosphate acyltransferase epsilon (AGPAT5, Q9NUQ2); Phosphatidate cytidylyltransferase 2 (CDS2, O95674); CDP-diacylglycerol--glycerol-3-phosphate 3-phosphatidyltransferase, mitochondrial (PGS1, Q32NB8); Phosphatidylglycerophosphatase and protein-tyrosine phosphatase 1 (PTPMT1, Q8WUK0); Cardiolipin synthase (CRLS1, Q9UJA2); Glycerol-3-phosphate acyltransferase

Genes in the diagram
GPAM

Metabolites
CDP-DG(a-21:0/a-25:0); Coenzyme A; Cytidine monophosphate; Cytidine triphosphate; Dihydroxyacetone phosphate; Glycerol 3-phosphate; Hydrogen Ion; NAD; NADH; Pentadecanoyl-CoA; PG(16:0/16:0); Phosphate; Pyrophosphate; Tridecanoyl-CoA; Water

Summary
Cardiolipin (CL) is an important component of the inner mitochondrial membrane where it constitutes about 20% of the total lipid composition. It is essential for the optimal function of numerous enzymes that are involved in mitochondrial energy metabolism (Wikipedia). Cardiolipin biosynthesis occurs mainly in the mitochondria, but there also exists an alternative synthesis route for CDP-diacylglycerol that takes place in the endoplasmic reticulum. This second route may supplement this pathway. All membrane-localized enzymes are coloured dark green in the image. First, dihydroxyacetone phosphate (or glycerone phosphate) from glycolysis is used by the cytosolic enzyme glycerol-3-phosphate dehydrogenase [NAD(+)] to synthesize sn-glycerol 3-phosphate. Second, the mitochondrial outer membrane enzyme glycerol-3-phosphate acyltransferase esterifies an acyl-group to the sn-1 position of sn-glycerol 3-phosphate to form 1-acyl-sn-glycerol 3-phosphate (lysophosphatidic acid or LPA). Third, the enzyme 1-acyl-sn-glycerol-3-phosphate acyltransferase converts LPA into phosphatidic acid (PA or 1,2-diacyl-sn-glycerol 3-phosphate) by esterifying an acyl-group to the sn-2 position of the glycerol backbone. PA is then transferred to the inner mitochondrial membrane to continue cardiolipin synthesis. Fourth, magnesium-dependent phosphatidate cytidylyltransferase catalyzes the conversion of PA into CDP-diacylglycerol. Fifth, CDP-diacylglycerol--glycerol-3-phosphate 3-phosphatidyltransferase synthesizes phosphatidylglycerophosphate (PGP). Sixth, phosphatidylglycerophosphatase and protein-tyrosine phosphatase dephosphorylates PGP to form phosphatidylglycerol (PG). Last, cardiolipin synthase catalyzes the synthesis of cardiolipin by transferring a phosphatidyl group from a second CDP-diacylglycerol to PG. It requires a divalent metal cation cofactor.

References
PMID 16678169, PMID 21173190, PMID 22409430, PMID 18238778, PMID 16460752, PMID 24549054, PMID 7772607, PMID 14702039, PMID 17974005